One subsystem of AGORA2 Staphylococcus aureus subsp aureus CIG1835, a genome-scale metabolic model of Staphylococcus aureus subsp aureus CIG1835, version 2.01: 33 reactions and 26 genes.

1. (S)-2-methylbutanoyl-CoA:enzyme N6-(dihydrolipoyl)lysine S-(2-methylbutanoyl)transferase, EC 2.3.1.168
   2-methylbutanoyl-CoA(4-) + dihydrolipoamide <=> S-(2-Methylbutanoyl)-dihydrolipoamide + Coenzyme A  (cytosol)
   Genes: DH60_RS13180

2. 3-methylbutanoyl-CoA:enzyme N6-(dihydrolipoyl)lysine, EC 2.3.1.168
   dihydrolipoamide + Isovaleryl-CoA <=> S-(2-Methylbutanoyl)-dihydrolipoamide + Coenzyme A  (cytosol)
   Genes: DH60_RS13180

3. LPAMMBT2, EC 1.2.4.4
   2-Methyl-1-hydroxybutyl-TPP + lipoamide <=> S-(2-Methylbutanoyl)-dihydrolipoamide + Thiamine diphosphate  (cytosol)
   Genes: DH60_RS13190 and DH60_RS13185

4. Branched-chain alpha-keto acid dehydrogenase, E1 component, beta subunit (EC 1.2.4.4)
   3-methyl-2-oxobutanoate + proton + Thiamine diphosphate => 2-Methyl-1-hydroxypropyl-TPP + Carbon dioxide  (cytosol)
   Genes: DH60_RS13185 and DH60_RS13190

5. LPAMMPT, EC 1.2.4.4
   2-Methyl-1-hydroxypropyl-TPP + lipoamide <=> S-(2-Methylpropanoyl)-dihydrolipoamide + Thiamine diphosphate  (cytosol)
   Genes: DH60_RS13185 and DH60_RS13190

6. 2-methylpropanoyl-coa[c]:enzyme N6-(dihydrolipoyl)lysine, EC 2.3.1.168
   dihydrolipoamide + isobutyryl-CoA(4-) <=> S-(2-Methylpropanoyl)-dihydrolipoamide + Coenzyme A  (cytosol)
   Genes: DH60_RS13180

7. 3 methyl 2 oxopentanoate decarboxylase, EC 1.2.4.4
   3-methyl-2-oxopentanoate + proton + Thiamine diphosphate => 2-Methyl-1-hydroxybutyl-TPP + Carbon dioxide  (cytosol)
   Genes: DH60_RS13185 and DH60_RS13190

8. 4-methyl-2-oxopentanoate decarboxylase, EC 1.2.4.4
   4-methyl-2-oxopentanoate + proton + Thiamine diphosphate => 3-Methyl-1-hydroxybutyl-TPP + Carbon dioxide  (cytosol)
   Genes: DH60_RS13185 and DH60_RS13190

9. LPAMMBT, EC 1.2.4.4
   3-Methyl-1-hydroxybutyl-TPP + lipoamide <=> S-(3-Methylbutanoyl)-dihydrolipoamide + Thiamine diphosphate  (cytosol)
   Genes: DH60_RS13185 and DH60_RS13190

10. (S)-2-Aceto-2-hydroxybutanoate pyruvate-lyase (carboxylating), EC 2.2.1.6
   2-Oxobutanoate + Hydroxy ethyl Thiamin diphosphate <=> (S)-2-Aceto-2-hydroxybutanoate + Thiamine diphosphate  (cytosol)
   Genes: 931441.3.2365_6.peg or 931441.3.2366_7.peg

11. (S)-2-Aceto-2-hydroxybutanoate isomerase, EC 1.1.1.86, 5.4.99.3
   (S)-2-Aceto-2-hydroxybutanoate <=> (R)-3-Hydroxy-3-methyl-2-oxopentanoate  (cytosol)
   Genes: DH60_RS16070

12. (R)-2,3-Dihydroxy-3-methylpentanoate:NADP+ oxidoreductase, EC 1.1.1.86
   (R)-2,3-Dihydroxy-3-methylpentanoate + Nicotinamide adenine dinucleotide phosphate <=> (R)-3-Hydroxy-3-methyl-2-oxopentanoate + proton + Nicotinamide adenine dinucleotide phosphate - reduced  (cytosol)
   Genes: DH60_RS16070

13. ketol-acid reductoisomerase (2-Acetolactate), EC 1.1.1.86
   (S)-2-Aceto-2-hydroxybutanoate + proton + Nicotinamide adenine dinucleotide phosphate - reduced <=> (R)-2,3-Dihydroxy-3-methylpentanoate + Nicotinamide adenine dinucleotide phosphate  (cytosol)
   Genes: 931441.3.2367.peg

14. Dihydroxy-acid dehydratase (2,3-dihydroxy-3-methylpentanoate), EC 4.2.1.9
   (R)-2,3-Dihydroxy-3-methylpentanoate => 3-methyl-2-oxopentanoate + Water  (cytosol)
   Genes: 931441.3.2364.peg

15. Isoleucine Transaminase, EC 2.6.1.42
   2-Oxoglutarate + L-isoleucine <=> 3-methyl-2-oxopentanoate + L-glutamate  (cytosol)
   Genes: 931441.3.711_18.peg

16. Leucine Transaminase, EC 2.6.1.42, 2.6.1.6, 2.6.1.67
   2-Oxoglutarate + L-leucine <=> 4-methyl-2-oxopentanoate + L-glutamate  (cytosol)
   Genes: 931441.3.711_18.peg

17. Valine Transaminase, EC 2.6.1.42, 2.6.1.6
   2-Oxoglutarate + L-valine <=> 3-methyl-2-oxobutanoate + L-glutamate  (cytosol)
   Genes: 931441.3.711_18.peg

18. 3-methyl-2-oxobutanoate synthase, EC 2.3.3.13, 4.1.3.12
   3-Carboxy-3-hydroxy-4-methylpentanoate + Coenzyme A + proton <=> 3-methyl-2-oxobutanoate + Acetyl-CoA + Water  (cytosol)
   Genes: 931441.3.2368.peg

19. pyruvatethiamin diphosphate acetaldehydetransferase, EC 2.2.1.6
   proton + Pyruvate + Thiamine diphosphate => Carbon dioxide + Hydroxy ethyl Thiamin diphosphate  (cytosol)
   Genes: DH60_RS06170 or (DH60_RS16065 and DH60_RS16060) or DH60_RS16695 or (DH60_RS09930 and DH60_RS09935)

20. 2-Acetolactate pyruvate-lyase (carboxylating), EC 2.2.1.6
   (S)-2-Acetolactate + Thiamine diphosphate <=> Hydroxy ethyl Thiamin diphosphate + Pyruvate  (cytosol)
   Genes: 931441.3.2365_6.peg or 931441.3.2366_7.peg

21. Lipoamide synthase, EC 1.2.4.1
   S-Acetyldihydrolipoamide + Thiamine diphosphate => Hydroxy ethyl Thiamin diphosphate + lipoamide  (cytosol)
   Genes: DH60_RS09935 and DH60_RS09930

22. (S)-2-methylbutanoyl-CoA:oxygen 2,3-oxidoreductase, EC 1.3.8.1
   2 2-methylbutanoyl-CoA(4-) + O2 => 2 2-methylcrotonoyl-CoA(4-) + 2 Water  (cytosol)
   Genes: DH60_RS06110 or DH60_RS17040

23. dihydroxy-acid dehydratase (2,3-dihydroxy-3-methylbutanoate), EC 4.2.1.9
   (R)-2,3-Dihydroxy-3-methylbutanoate => 3-methyl-2-oxobutanoate + Water  (cytosol)
   Genes: 931441.3.2364.peg

24. 3 hydroxyisobutyrate dehydrogenase, EC 1.1.1.31
   3-hydroxy-2-methylpropanoate + Nicotinamide adenine dinucleotide => 2-methyl-3-oxopropanoate + proton + Nicotinamide adenine dinucleotide - reduced  (cytosol)
   Genes: DH60_RS11715 or DH60_RS06370

25. (2R,3S)-3-methylmalate:NAD+ oxidoreductase
   D-erythro-3-Methylmalate + Nicotinamide adenine dinucleotide => 2-Oxobutanoate + Carbon dioxide + Nicotinamide adenine dinucleotide - reduced  (cytosol)
   Genes: 931441.3.2369.peg

26. 3-isopropylmalate dehydrogenase (EC 1.1.1.85)
   3-Carboxy-2-hydroxy-4-methylpentanoate + Nicotinamide adenine dinucleotide <=> 3-Carboxy-4-methyl-2-oxopentanoate + proton + Nicotinamide adenine dinucleotide - reduced  (cytosol)
   Genes: 931441.3.2369.peg

27. 2-Oxo-4-methyl-3-carboxypentanoate decarboxylation, EC 1.1.1.85
   3-Carboxy-4-methyl-2-oxopentanoate + proton => 4-methyl-2-oxopentanoate + Carbon dioxide  (cytosol)

28. 3-isopropylmalate dehydratase, EC 4.2.1.33
   3-Carboxy-2-hydroxy-4-methylpentanoate <=> 2-Isopropylmaleate + Water  (cytosol)
   Genes: 931441.3.2370_15.peg or 931441.3.2371_16.peg

29. 2-isopropylmalate hydratase, EC 4.2.1.33
   2-Isopropylmaleate + Water <=> 3-Carboxy-3-hydroxy-4-methylpentanoate  (cytosol)
   Genes: 931441.3.2370_15.peg or 931441.3.2371_16.peg

30. ketol-acid reductoisomerase (2,3-dihydroxy-3-methylbutanoate), EC 1.1.1.86
   (R)-2,3-Dihydroxy-3-methylbutanoate + Nicotinamide adenine dinucleotide phosphate <=> (S)-2-Acetolactate + proton + Nicotinamide adenine dinucleotide phosphate - reduced  (cytosol)
   Genes: 931441.3.2367.peg

31. (S)-2-Acetolactate isomerase, EC 5.4.99.3, 1.1.1.86
   (S)-2-Acetolactate <=> 2-Oxo-3-hydroxyisovalerate  (cytosol)
   Genes: 931441.3.2367.peg

32. ketol-acid reductoisomerase (2,3-dihydroxy-3-methylbutanoate), EC 1.1.1.86
   (R)-2,3-Dihydroxy-3-methylbutanoate + Nicotinamide adenine dinucleotide phosphate <=> 2-Oxo-3-hydroxyisovalerate + proton + Nicotinamide adenine dinucleotide phosphate - reduced  (cytosol)
   Genes: 931441.3.2367.peg

33. 2-Methylacetyl-CoA thiolase, EC 2.3.1.16
   2-methylacetoacetyl-CoA(4-) + Coenzyme A => Acetyl-CoA + Propanoyl-CoA  (cytosol)
   Genes: DH60_RS06365 or DH60_RS07780 or DH60_RS06980

Genes: DH60_RS16070, DH60_RS13180, DH60_RS13185, DH60_RS13190, 931441.3.2368.peg, 931441.3.2365_6.peg, 931441.3.2366_7.peg, DH60_RS06170, DH60_RS16065, DH60_RS16060, DH60_RS16695, DH60_RS09930, DH60_RS09935, DH60_RS06110, DH60_RS17040, 931441.3.2367.peg, 931441.3.2364.peg, DH60_RS11715, DH60_RS06370, 931441.3.711_18.peg, 931441.3.2369.peg, 931441.3.2370_15.peg, 931441.3.2371_16.peg, DH60_RS06365, DH60_RS07780, DH60_RS06980

Subsystem: Valine, leucine, and isoleucine metabolism